1-Acyl-sn-glycero-3-phosphoethanolamine (N-C16:0) metabolism (SMP0677087)

Organism: Escherichia coli (strain SMS-3-5 / SECEC)
Category: Metabolite Pathway / Metabolic
Propagated by homology from SMP0653487

Summary:
The metabolism of 1-Acyl-sn-glycero-3-phosphoethanolamine compounds represents a tightly coordinated sequence of biosynthetic and degradative processes that connect lipid metabolism with central carbon pathways such as glycolysis. The pathway typically begins with the formation of glycerol 3-phosphate, generated through the NADPH-dependent reduction of dihydroxyacetone phosphate (DHAP) by glycerol-3-phosphate dehydrogenase, linking the lipid pathway to glycolytic intermediates. This glycerol 3-phosphate then serves as a foundational scaffold for phospholipid biosynthesis. In the first acylation step, glycerol-3-phosphate acyltransferase transfers an acyl group from a corresponding acyl-CoA (such as lauroyl-, myristoyl-, or palmitoyl-CoA) to the sn-1 position, producing a lysophosphatidic acid (LysoPA) species. A second acyl chain, typically unsaturated, is added at the sn-2 position by 1-acylglycerol-3-phosphate O-acyltransferase, forming a fully acylated phosphatidic acid (PA). This PA is then activated by CDP-diglyceride synthetase using cytidine triphosphate (CTP) to yield CDP-diacylglycerol (CDP-DG), a key intermediate in the biosynthesis of phospholipids. Through the action of phosphatidylserine synthase, L-serine is incorporated to form phosphatidylserine (PS), which is subsequently decarboxylated by phosphatidylserine decarboxylase to produce phosphatidylethanolamine (PE). This PE can then undergo N-acylation of its ethanolamine headgroup, catalyzed by phospholipase A1, which transfers an additional acyl group (often saturated) from an acyl-CoA to form 1-Acyl-sn-glycero-3-phosphoethanolamine (N-acyl-PE). At this point, the N-acyl-PE molecule may function as a membrane-associated signaling or structural lipid. However, it can also be routed back into central metabolism. Glycerophosphoryl diester phosphodiesterase hydrolyzes the compound to yield 1-acyl-sn-glycerol 3-phosphate, ethanolamine, and a proton. The liberated ethanolamine is further catabolized by ethanolamine ammonia-lyase, which converts it into acetaldehyde and ammonia. Acetaldehyde is then oxidized by acetaldehyde dehydrogenase in the presence of NAD⁺ and Coenzyme A to form acetyl-CoA, a core metabolic intermediate that feeds directly into the TCA cycle or glycolysis via the acetyl-CoA.

References:
PMID 18708504